Lactobacillus iners UPII 60-B (Tjmoutinho/Lactobacillus): Propanoate metabolism
Organism: Lactobacillus iners
5 reactions and 7 genes.
The model file names no subsystems; reactions are grouped by the subsystem or pathway that their identifiers have in BiGG, VMH, KEGG or MetaCyc, so a group may be only a fragment of its pathway.

- Pyruvate + Malonyl-CoA <-> Acetyl-CoA + Oxaloacetate in the cytosol. Malonyl-CoA:pyruvate carboxytransferase (EC 2.1.3.1), encoded by 928328_._3_._peg_._1254.
- Pyruvate + D-methylmalonyl-CoA <-> Oxaloacetate + Propionyl-CoA in the cytosol. (S)-2-Methyl-3-oxopropanoyl-CoA:pyruvate carboxyltransferase (EC 2.1.3.1), encoded by 928328_._3_._peg_._1254.
- Phosphate + Propionyl-CoA <-> CoA + Propionyl phosphate in the cytosol. propanoyl-CoA:phosphate propanoyltransferase (EC 2.3.1.-, 2.3.1.222, 2.3.1.8), encoded by 928328_._3_._peg_._254.
- ATP + Propionate <-> ADP + Propionyl phosphate in the cytosol. ATP:propanoate phosphotransferase (EC 2.7.2.1, 2.7.2.15), encoded by 928328_._3_._peg_._265 or 928328_._3_._peg_._266 or 928328_._3_._peg_._558.
- NAD + 2-Hydroxybutyrate <-> NADH + H+ + 2-Oxobutyrate in the cytosol. 2-Hydroxybutyrate:NAD+ oxidoreductase (EC 1.1.1.27), encoded by 928328_._3_._peg_._639 or 928328_._3_._peg_._812.

Genes: 928328_._3_._peg_._1254, 928328_._3_._peg_._254, 928328_._3_._peg_._265, 928328_._3_._peg_._266, 928328_._3_._peg_._558, 928328_._3_._peg_._639, 928328_._3_._peg_._812